AA3 (Toepfer-Lab/C7-maize-syncom): Transport, extracellular
Organism: an organism or community that the file does not name
43 reactions and 32 genes.
The model file names no subsystems; reactions are grouped by the subsystem or pathway that their identifiers have in BiGG, VMH, KEGG or MetaCyc, so a group may be only a fragment of its pathway.

1. Assumed Passive Diffusion into Extracellular Space
   (R)-Propane-1,2-diol [cytosol] ⇌ (R)-Propane-1,2-diol [extracellular space]

2. L arabinitol transport via passive diffusion
   L Arabinitol [extracellular space] ⇌ L Arabinitol [cytosol]

3. Acetaldehyde reversible transport
   Acetaldehyde [extracellular space] ⇌ Acetaldehyde [cytosol]
   Genes: none (spontaneous)

4. Transport of N-Acetyl-L-Glutamate, Diffusion
   N-Acetyl-L-glutamate [cytosol] ⇌ N-Acetyl-L-glutamate [extracellular space]

5. N-acetylneuraminate proton symport
   N-Acetylneuraminate [extracellular space] + H+ [extracellular space] → N-Acetylneuraminate [cytosol] + H+ [cytosol]
   Genes: WP_079237472.1

6. 2 oxoglutarate reversible transport via symport
   2-Oxoglutarate [extracellular space] + H+ [extracellular space] → 2-Oxoglutarate [cytosol] + H+ [cytosol]
   Genes: WP_079235797.1 or WP_079238353.1

7. L arganine reversible transport via proton symport
   L-Arginine [extracellular space] + H+ [extracellular space] → L-Arginine [cytosol] + H+ [cytosol]
   Genes: WP_079238762.1

8. ARGtiDF
   L-Arginine [extracellular space] ⇌ L-Arginine [cytosol]
   Genes: WP_079236569.1

9. Biotin uptake
   Biotin [extracellular space] + H+ [extracellular space] → Biotin [cytosol] + H+ [cytosol]
   Genes: WP_079236101.1

10. Benzoate transport (diffusion)
   Benzoate [extracellular space] ⇌ Benzoate [cytosol]
   Genes: none (spontaneous)

11. Choline transport via proton symport
   Choline [extracellular space] + H+ [extracellular space] → Choline [cytosol] + H+ [cytosol]
   Genes: WP_079238864.1

12. CO2 transporter via diffusion
   CO2 [extracellular space] ⇌ CO2 [cytosol]
   Genes: none (spontaneous)

13. Deoxyadenosine transport in via proton symport
   Deoxyadenosine [extracellular space] + H+ [extracellular space] → Deoxyadenosine [cytosol] + H+ [cytosol]
   Genes: WP_079236188.1

14. Deoxyribose transport via ABC system
   ATP [cytosol] + Deoxyribose [extracellular space] + H2O [cytosol] → ADP [cytosol] + Deoxyribose [cytosol] + H+ [cytosol] + Phosphate [cytosol]
   Genes: WP_079236490.1 and WP_079236854.1 and WP_193435395.1

15. Ethanolamine transport via diffusion  extracellular
   Ethanolamine [extracellular space] ⇌ Ethanolamine [cytosol]

16. Iron  II  transport
   Fe2+ [extracellular space] → Fe2+ [cytosol]
   Genes: WP_079236619.1 or WP_079238276.1 or WP_099051862.1

17. Transport of N-Formimidoyl-L-Glutamate
   N-Formimidoyl-L-glutamate [cytosol] ⇌ N-Formimidoyl-L-glutamate [extracellular space]

18. Formate transport via diffusion
   Formate [cytosol] → Formate [extracellular space]

19. Fructose transport via PEP:Pyr PTS (f6p generating)
   D-Fructose [extracellular space] + Phosphoenolpyruvate [cytosol] → D-Fructose 6-phosphate [cytosol] + Pyruvate [cytosol]
   Genes: WP_079238060.1

20. D glucosamine 6 phosphate reversible uniport
   D-Glucosamine 6-phosphate [extracellular space] ⇌ D-Glucosamine 6-phosphate [cytosol]

21. D-glucose transport in via proton symport
   D-Glucose [extracellular space] + H+ [extracellular space] → D-Glucose [cytosol] + H+ [cytosol]
   Genes: WP_079236657.1

22. Glycerol transport via channel
   Glycerol [cytosol] ⇌ Glycerol [extracellular space]
   Genes: WP_079236047.1

23. Guanosine transport in via proton symport
   Guanosine [extracellular space] + H+ [extracellular space] → Guanosine [cytosol] + H+ [cytosol]
   Genes: WP_079236188.1

24. Guanine reversible transport via proton symport
   Guanine [extracellular space] + H+ [extracellular space] → Guanine [cytosol] + H+ [cytosol]
   Genes: WP_079237442.1

25. H2O transport via diffusion
   H2O [extracellular space] ⇌ H2O [cytosol]
   Genes: none (spontaneous)

26. HMR 9638
   4-Aminobutanal [cytosol] ⇌ 4-Aminobutanal [extracellular space]

27. Hypoxanthine reversible transport via proton symport
   H+ [extracellular space] + Hypoxanthine [extracellular space] → H+ [cytosol] + Hypoxanthine [cytosol]
   Genes: WP_079237442.1

28. Potassium reversible transport  via proton symport
   H+ [extracellular space] + Potassium [extracellular space] → H+ [cytosol] + Potassium [cytosol]
   Genes: WP_079236615.1 or WP_079238137.1 or WP_193435399.1 or (WP_079236615.1 and WP_193435399.1)

29. LYStiDF
   L-Lysine [extracellular space] ⇌ L-Lysine [cytosol]
   Genes: WP_079236569.1

30. L lactate reversible transport via proton symport
   H+ [extracellular space] + L-Lactate [extracellular space] → H+ [cytosol] + L-Lactate [cytosol]
   Genes: WP_158521783.1

31. Maltotetraose transport via ABC system, EC 3.6.3
   ATP [cytosol] + H2O [cytosol] + Maltotetraose [extracellular space] → ADP [cytosol] + H+ [cytosol] + Maltotetraose [cytosol] + Phosphate [cytosol]
   Genes: WP_079238305.1

32. Maltose transport in via proton symport
   H+ [extracellular space] + Maltose [extracellular space] → H+ [cytosol] + Maltose [cytosol]
   Genes: WP_079237472.1

33. D mannose transport in via proton symport
   H+ [extracellular space] + D-Mannose [extracellular space] → H+ [cytosol] + D-Mannose [cytosol]
   Genes: WP_079237472.1 or WP_167590919.1

34. Sodium transport (uniport)
   Sodium [extracellular space] → Sodium [cytosol]
   Genes: WP_193435380.1

35. Sodium proton antiporter  HNA is 11
   H+ [extracellular space] + Sodium [cytosol] → H+ [cytosol] + Sodium [extracellular space]
   Genes: WP_079237333.1 or WP_079237801.1 or WP_079237802.1

36. Ammonia reversible transport
   Ammonium [extracellular space] ⇌ Ammonium [cytosol]
   Genes: WP_079235890.1

37. NO transport (diffusion)
   Nitric oxide [extracellular space] ⇌ Nitric oxide [cytosol]

38. Ornithine transport via diffusion
   Ornithine [extracellular space] ⇌ Ornithine [cytosol]
   Genes: WP_079236569.1

39. Heme transport
   Protoheme [extracellular space] ⇌ Protoheme [cytosol]
   Genes: WP_079236818.1

40. L proline reversible transport via proton symport
   H+ [extracellular space] + L-Proline [extracellular space] → H+ [cytosol] + L-Proline [cytosol]
   Genes: WP_079239231.1

41. Pyridoxine transport via diffusion
   Pyridoxine [extracellular space] ⇌ Pyridoxine [cytosol]

42. Pyruvate transport in via proton symport
   H+ [extracellular space] + Pyruvate [extracellular space] → H+ [cytosol] + Pyruvate [cytosol]
   Genes: WP_158521925.1

43. Xanthosine transport in via proton symport
   H+ [extracellular space] + Xanthosine [extracellular space] → H+ [cytosol] + Xanthosine [cytosol]
   Genes: WP_079236188.1